# Biosynthesis of nucleotide sugars - Diaphorobacter sp. JS3050
KEGG pathway dij01250
Organism: Diaphorobacter sp. JS3050 (Prokaryotes > Bacteria > Betaproteobacteria > Diaphorobacter)
The steps and any description are KEGG's general ones. This genome's genes are matched to them by orthology.
Only part of this genome's gene assignments is listed here.
Class: Pathway map

UDP-MurNAc biosynthesis, Fru-6P => UDP-MurNAc (module M00995, complete in this genome)
Step 1: D-Fructose 6-phosphate => D-Glucosamine 6-phosphate. L-Glutamine + D-Fructose 6-phosphate <=> L-Glutamate + D-Glucosamine 6-phosphate (R00768, EC 2.6.1.16). Catalysed by glutamine---fructose-6-phosphate transaminase (isomerizing): glmS (HND92_04440).
Step 2: D-Glucosamine 6-phosphate => alpha-D-Glucosamine 1-phosphate. alpha-D-Glucosamine 1-phosphate <=> D-Glucosamine 6-phosphate (R02060, EC 5.4.2.10). Catalysed by phosphoglucosamine mutase: glmM (HND92_08190).
Step 3: alpha-D-Glucosamine 1-phosphate => N-Acetyl-alpha-D-glucosamine 1-phosphate. Acetyl-CoA + alpha-D-Glucosamine 1-phosphate <=> CoA + N-Acetyl-alpha-D-glucosamine 1-phosphate (R05332, EC 2.3.1.157). Catalysed by bifunctional UDP-N-acetylglucosamine pyrophosphorylase / glucosamine-1-phosphate N-acetyltransferase: glmU (HND92_04415).
Step 4: N-Acetyl-alpha-D-glucosamine 1-phosphate => UDP-N-acetyl-alpha-D-glucosamine. UTP + N-Acetyl-alpha-D-glucosamine 1-phosphate <=> Diphosphate + UDP-N-acetyl-alpha-D-glucosamine (R00416, EC 2.7.7.23). Catalysed by bifunctional UDP-N-acetylglucosamine pyrophosphorylase / glucosamine-1-phosphate N-acetyltransferase: glmU.
Step 5: UDP-N-acetyl-alpha-D-glucosamine => UDP-N-acetyl-3-(1-carboxyvinyl)-D-glucosamine. Reaction R00660.
Step 6: UDP-N-acetyl-3-(1-carboxyvinyl)-D-glucosamine => UDP-N-acetylmuramate. UDP-N-acetylmuramate + NAD+ <=> UDP-N-acetyl-3-(1-carboxyvinyl)-D-glucosamine + NADH + H+ (R03191, EC 1.3.1.98). Catalysed by UDP-N-acetylmuramate dehydrogenase: murB (HND92_12170). Alternatively: UDP-N-acetylmuramate + NADP+ <=> UDP-N-acetyl-3-(1-carboxyvinyl)-D-glucosamine + NADPH + H+ (R03192, EC 1.3.1.98). Catalysed by UDP-N-acetylmuramate dehydrogenase: murB.

dTDP-L-Rha biosynthesis, Glc-1P => dTDP-L-Rha (module M00793, complete in this genome)
Step 1: D-Glucose 1-phosphate => dTDP-glucose. dTTP + D-Glucose 1-phosphate <=> Diphosphate + dTDP-glucose (R02328, EC 2.7.7.24). Catalysed by glucose-1-phosphate thymidylyltransferase: rfbA (HND92_03135).
Step 2: dTDP-glucose => dTDP-4-oxo-6-deoxy-D-glucose. dTDP-glucose <=> dTDP-4-oxo-6-deoxy-D-glucose + H2O (R06513, EC 4.2.1.46). Catalysed by dTDP-glucose 4,6-dehydratase: rfbB (HND92_03125).
Step 3: dTDP-4-oxo-6-deoxy-D-glucose <=> dTDP-4-dehydro-beta-L-rhamnose (R06514, EC 5.1.3.13). Catalysed by dTDP-4-dehydrorhamnose 3,5-epimerase: rfbC (HND92_03140).
Step 4: dTDP-4-dehydro-beta-L-rhamnose => dTDP-L-rhamnose. dTDP-L-rhamnose + NADP+ <=> dTDP-4-dehydro-beta-L-rhamnose + NADPH + H+ (R02777, EC 1.1.1.133). Catalysed by dTDP-4-dehydrorhamnose reductase: rfbD (HND92_03130).

CMP-KDO biosynthesis, ribulose-5P => CMP-KDO (module M00063, complete in this genome)
Step 1: D-Ribulose 5-phosphate => D-Arabinose 5-phosphate. Reaction R01530.
Step 2: D-Arabinose 5-phosphate => 3-Deoxy-D-manno-octulosonate 8-phosphate. 3-Deoxy-D-manno-octulosonate 8-phosphate + Orthophosphate <=> Phosphoenolpyruvate + D-Arabinose 5-phosphate + H2O (R03254, EC 2.5.1.55). Catalysed by 2-dehydro-3-deoxyphosphooctonate aldolase (KDO 8-P synthase): kdsA (HND92_05895).
Step 3: 3-Deoxy-D-manno-octulosonate 8-phosphate => 3-Deoxy-D-manno-octulosonate. 3-Deoxy-D-manno-octulosonate 8-phosphate + H2O <=> 3-Deoxy-D-manno-octulosonate + Orthophosphate (R03350, EC 3.1.3.45). Catalysed by 3-deoxy-D-manno-octulosonate 8-phosphate phosphatase (KDO 8-P phosphatase): HND92_18830.
Step 4: 3-Deoxy-D-manno-octulosonate => CMP-3-deoxy-D-manno-octulosonate. CTP + 3-Deoxy-D-manno-octulosonate <=> Diphosphate + CMP-3-deoxy-D-manno-octulosonate (R03351, EC 2.7.7.38). Catalysed by 3-deoxy-manno-octulosonate cytidylyltransferase (CMP-KDO synthetase): kdsB (HND92_08565).

Further reactions
D-glycero-beta-D-manno-Heptose 1,7-bisphosphate => D-glycero-beta-D-manno-Heptose 1-phosphate. D-glycero-beta-D-manno-Heptose 1,7-bisphosphate + H2O <=> D-glycero-beta-D-manno-Heptose 1-phosphate + Orthophosphate (R05647, EC 3.1.3.82). Catalysed by D-glycero-D-manno-heptose 1,7-bisphosphate phosphatase: gmhB (HND92_03085).
D-glycero-alpha-D-manno-Heptose 1,7-bisphosphate => D-glycero-alpha-D-manno-Heptose 1-phosphate. D-glycero-alpha-D-manno-Heptose 1,7-bisphosphate + H2O <=> D-glycero-alpha-D-manno-Heptose 1-phosphate + Orthophosphate (R09771, EC 3.1.3.83). Catalysed by D-glycero-D-manno-heptose 1,7-bisphosphate phosphatase: gmhB.
N-Acetylmuramate => N-Acetylmuramic acid alpha-1-phosphate. N-Acetylmuramate + ATP <=> N-Acetylmuramic acid alpha-1-phosphate + ADP (R11024, EC 2.7.1.221). Catalysed by N-acetylmuramate 1-kinase: HND92_18735.
D-Glucose 1-phosphate => UDP-glucose. UTP + D-Glucose 1-phosphate <=> Diphosphate + UDP-glucose (R00289, EC 2.7.7.9). Catalysed by UTP--glucose-1-phosphate uridylyltransferase: galU (HND92_12985).
UDP-glucose <=> UDP-alpha-D-galactose (R00291, EC 5.1.3.2). Catalysed by UDP-glucose 4-epimerase: galE (HND92_05035).
alpha-D-Glucose 6-phosphate <=> D-Fructose 6-phosphate (R13199, EC 5.3.1.9). Catalysed by glucose-6-phosphate isomerase: pgi (HND92_04720).
N-Acetyl-D-glucosamine => N-Acetyl-alpha-D-glucosamine 1-phosphate. N-Acetyl-D-glucosamine + ATP <=> N-Acetyl-alpha-D-glucosamine 1-phosphate + ADP (R08968, EC 2.7.1.162, 2.7.1.-). Catalysed by N-acetylmuramate 1-kinase: HND92_18735.

Modules complete in this genome
CMP-KDO biosynthesis, ribulose-5P => CMP-KDO (M00063)
dTDP-L-Rha biosynthesis, Glc-1P => dTDP-L-Rha (M00793)
UDP-GlcNAc biosynthesis, prokaryotes, Fru-6P => UDP-GlcNAc (M00909)
UDP-MurNAc biosynthesis, Fru-6P => UDP-MurNAc (M00995)
UDP-MurNAc biosynthesis, anhMurNAc => UDP-MurNAc (M00996)
